De Novo Triacylglycerol Biosynthesis TG(14:1(9Z)/18:3(6Z,9Z,12Z)/20:3(8Z,11Z,14Z)) (SMP0073290, PW074306)

Organism: Bos taurus
Category: Metabolic

Description:
A triglyceride (TG, triacylglycerol, TAG, or triacylglyceride) is an ester derived from glycerol and three fatty acids. Triglycerides are the main constituents of body fat in humans and other animals, as well as vegetable fat. They are also present in the blood to enable the bidirectional transference of adipose fat and blood glucose from the liver, and are a major component of human skin oils (Wikipedia). De novo biosynthesis of triglycerides is also known as the phosphatidic acid pathway, and it is mainly associated with the liver and adipose tissue. All membrane-localized enzymes are coloured dark green in the image. First, dihydroxyacetone phosphate (or glycerone phosphate) from glycolysis is used by the cytosolic enzyme glycerol-3-phosphate dehydrogenase [NAD(+)] to synthesize sn-glycerol 3-phosphate. Second, the mitochondrial outer membrane enzyme glycerol-3-phosphate acyltransferase esterifies an acyl-group to the sn-1 position of sn-glycerol 3-phosphate to form 1-acyl-sn-glycerol 3-phosphate (lysophosphatidic acid or LPA). The next three steps are localized to the endoplasmic reticulum membrane. The enzyme 1-acyl-sn-glycerol-3-phosphate acyltransferase converts LPA into phosphatidic acid (1,2-diacyl-sn-glycerol 3-phosphate) by esterifying an acyl-group to the sn-2 position of the glycerol backbone. Next, magnesium-dependent phosphatidate phosphatase catalyzes the conversion of phosphatidic acid into diacylglycerol. Last, the enzyme diacylglycerol O-acyltransferase synthesizes triacylglycerol from diacylglycerol and a fatty acyl-CoA.

Reactions and transport:
1. NADH + Dihydroxyacetone phosphate + Hydrogen Ion => NAD + Glycerol 3-phosphate; enzyme: Glycerol-3-phosphate dehydrogenase [NAD(+)], cytoplasmic (GPD1)
2. Myristoleoyl-CoA + Glycerol 3-phosphate => Coenzyme A + LPA(14:1(9Z)/0:0); enzyme: Dihydroxyacetone phosphate acyltransferase (GNPAT)
3. Transport: LPA(14:1(9Z)/0:0) [Mitochondrial Outer Membrane] => LPA(14:1(9Z)/0:0) [Endoplasmic Reticulum Membrane]
4. gamma-Linolenoyl-CoA + LPA(14:1(9Z)/0:0) => Coenzyme A + PA(14:1(9Z)/18:3(6Z,9Z,12Z)); enzyme: 1-acyl-sn-glycerol-3-phosphate acyltransferase alpha (AGPAT1)
5. Water + PA(14:1(9Z)/18:3(6Z,9Z,12Z)) => DG(14:1(9Z)/18:3(6Z,9Z,12Z)/0:0) + Phosphate; enzyme: Lipin 1 (LPIN1)
6. DG(14:1(9Z)/18:3(6Z,9Z,12Z)/0:0) + Dihomo-gamma-Linolenoyl-CoA => Coenzyme A + TG(14:1(9Z)/18:3(6Z,9Z,12Z)/20:3(8Z,11Z,14Z)); enzyme: Diacylglycerol O-acyltransferase 1 (DGAT1)

Linked pathways:
Glycolysis via Dihydroxyacetone phosphate

Proteins:
Glycerol-3-phosphate dehydrogenase [NAD(+)], cytoplasmic (GPD1, Q5EA88); Dihydroxyacetone phosphate acyltransferase (GNPAT, A4IF87); Lipin 1 (LPIN1, E1BPE8); Diacylglycerol O-acyltransferase 1 (DGAT1, Q8MK44); 1-acyl-sn-glycerol-3-phosphate acyltransferase alpha (AGPAT1, Q95JH2)

Metabolites:
Coenzyme A; DG(14:1(9Z)/18:3(6Z,9Z,12Z)/0:0); Dihomo-gamma-Linolenoyl-CoA; Dihydroxyacetone phosphate; Glycerol 3-phosphate; Hydrogen Ion; LPA(14:1(9Z)/0:0); Myristoleoyl-CoA; NAD; NADH; PA(14:1(9Z)/18:3(6Z,9Z,12Z)); Phosphate; TG(14:1(9Z)/18:3(6Z,9Z,12Z)/20:3(8Z,11Z,14Z)); Water; gamma-Linolenoyl-CoA